1659.4 (emmamglass/PATHGENN): Peptidoglycan biosynthesis
Organism: Actinomyces israelii
6 reactions and 11 genes.
The model file names no subsystems; reactions are grouped by the subsystem or pathway that their identifiers have in BiGG, VMH, KEGG or MetaCyc, so a group may be only a fragment of its pathway.
Identifiers like pbh:AAW51_0295 are KEGG genes, often of other species, which seem to stand in for this genome's matching genes.

1. Undecaprenyl-diphosphate phosphohydrolase, EC 3.6.1.27
   Bactoprenyl diphosphate + H2O → Phosphate + 2 H+ + Undecaprenylphosphate  (cytosol)
   Genes: pbh:AAW51_0295 or psed:DM292_00360 or asla:NCTC11923_00746 or bne:DA69_13720 or air:NCTC12972_00243

2. Udpmurac(Oyl-L-Ala-D-Gamma-Glu-L-Lys-D-Ala-D-Ala):Undecaprenyl-Phosphate Phospho-N-Acetylmuramoyl-Pentapeptide-Transferase, EC 2.7.8.13
   UDPMurAc(oyl-L-Ala-D-gamma-Glu-L-Lys-D-Ala-D-Ala) + Undecaprenylphosphate ⇌ MurAc(oyl-L-Ala-D-gamma-Glu-L-Lys-D-Ala-D-Ala)-diphospho- undecaprenol + UMP  (cytosol)
   Genes: air:NCTC12972_00608

3. Udp-N-Acetylmuramoyl-L-Alanyl-Gamma-D-Glutamyl-Meso-2,6-Diaminopimeloyl-D-Alanyl-D-Alanine:Undecaprenyl-Phosphate Phospho-N-Acetylmuramoyl-Pentapeptide-Transferase, EC 2.7.8.13
   Undecaprenylphosphate + UDP-N-acetylmuramoyl-L-alanyl-D-glutamyl-6-carboxy-L-lysyl-D-alanyl- D-alanine ⇌ UMP + Undecaprenyl-diphospho-N-acetylmuramoyl-L-alanyl-D-glutamyl-meso-2-6-diaminopimeloyl-D-alanyl-D-alanine  (cytosol)
   Genes: air:NCTC12972_00608

4. Udp-N-Acetyl-D-Glucosamine:Undecaprenyl-Diphospho-N-Acetylmuramoyl-L-Alanyl-Gamma-D-Glutamyl-Meso-2,6-Diaminopimeloyl-D-Alanyl-D-Alanine 4-Beta-N-Acetylglucosaminlytransferase, EC 2.4.1.227
   Undecaprenyl-diphospho-N-acetylmuramoyl-L-alanyl-D-glutamyl-meso-2-6-diaminopimeloyl-D-alanyl-D-alanine + UDP-N-acetylglucosamine ⇌ Undecaprenyl-diphospho-N-acetylmuramoyl--N-acetylglucosamine-L-ala-D-glu-meso-2-6-diaminopimeloyl-D-ala-D-ala + UDP  (cytosol)
   Genes: air:NCTC12972_00611 or lxy:O159_16300

5. Udp-N-Acetyl-D-Glucosamine:N-Acetyl-Alpha-D-Muramyl(Oyl-L-Ala-Gamma-D-Glu-L-Lys-D-Ala-D-Ala)-Diphosphoundecaprenol 4-Beta-N-Acetylglucosaminlytransferase, EC 2.4.1.227
   MurAc(oyl-L-Ala-D-gamma-Glu-L-Lys-D-Ala-D-Ala)-diphospho- undecaprenol + UDP-N-acetylglucosamine ⇌ Undecaprenyl-diphospho-N-acetylmuramoyl-(N-acetylglucosamine)-L-alanyl-gamma-D-glutamyl-L-lysyl-D-alanyl-D-alanine + UDP  (cytosol)
   Genes: air:NCTC12972_00611 or lxy:O159_16300

6. Udp-N-Acetylmuramoyl-L-Alanyl-D-Glutamyl-L-Lysine:Alanyl-D-Alanine Ligase (Adp-Forming), EC 6.3.2.10
   UDP-N-acetylmuramoyl-L-alanyl-D-glutamyl-L-lysine + ATP + Ala-Ala ⇌ UDP-N-acetylmuramoyl-L-alanyl-D-glutamyl-L-lysyl-D-alanyl-D-alanine + ADP + Phosphate + H+  (cytosol)
   Genes: air:NCTC12972_00607 or hmo:HM1_1592 or upv:EJN92_15375

Genes: air:NCTC12972_00611, lxy:O159_16300, pbh:AAW51_0295, psed:DM292_00360, asla:NCTC11923_00746, bne:DA69_13720, air:NCTC12972_00243, air:NCTC12972_00607, hmo:HM1_1592, upv:EJN92_15375, air:NCTC12972_00608